One subsystem of BPE_RA3 (Devlin-Moyer/macaw), a genome-scale metabolic model of an organism or community that the file does not name: 8 reactions and 6 genes.

- 3 H2O + GTP <=> Diphosphate + Formate + 2,5-Diamino-6-(5-phospho-D-ribosylamino)pyrimidin-4(3H)-one in the system. GTP 7,8-8,9-dihydrolase (diphosphate-forming) (EC 3.5.4.25), encoded by BP0471 or BP3484.
- D-Ribulose 5-phosphate <=> Formate + L-3,4-Dihydroxybutan-2-one 4-phosphate in the system. D-ribulose 5-phosphate formate-lyase (L-3,4-dihydroxybutan-2-one 4-phosphate-forming) (EC 4.1.99.12), encoded by BP0471 or BP3484.
- 5-Amino-6-(1-D-ribitylamino)uracil + L-3,4-Dihydroxybutan-2-one 4-phosphate <=> 2 H2O + Orthophosphate + 6,7-Dimethyl-8-(D-ribityl)lumazine in the system. 5-amino-6-(D-ribitylamino)uracil butanedionetransferase (EC 2.5.1.78), encoded by BP3485.
- 2 6,7-Dimethyl-8-(D-ribityl)lumazine <=> Riboflavin + 5-Amino-6-(1-D-ribitylamino)uracil in the system. 6,7-Dimethyl-8-(1-D-ribityl)lumazine:6,7-dimethyl-8-(1-D-ribityl)lumazine 2,3-butanediyltransferase (EC 2.5.1.9), encoded by BP2874.
- ATP + Riboflavin <=> ADP + FMN in the system. ATP:riboflavin 5'-phosphotransferase (EC 2.7.1.26), encoded by BP1754.
- ATP + FMN <=> Diphosphate + FAD in the system. ATP:FMN adenylyltransferase (EC 2.7.7.2), encoded by BP1754.
- H2O + 2,5-Diamino-6-(5-phospho-D-ribosylamino)pyrimidin-4(3H)-one <=> Ammonia + 5-Amino-6-(5'-phosphoribosylamino)uracil in the system. 2,5-Diamino-6-hydroxy-4-(5-phosphoribosylamino)-pyrimidine 2-aminohydrolase (EC 3.5.4.26), encoded by BP2948.
- NADP+ + 5-Amino-6-(5'-phospho-D-ribitylamino)uracil <=> NADPH + H+ + 5-Amino-6-(5'-phosphoribosylamino)uracil in the system. 5-amino-6-(5-phosphoribitylamino)uracil:NADP+ 1'-oxidoreductase (EC 1.1.1.193), encoded by BP2948.

Genes: BP2874, BP1754, BP0471, BP3484, BP2948, BP3485

Subsystem: Riboflavin metabolism